One subsystem of PJ (cumbof/muODE), a genome-scale metabolic model of an organism or community that the file does not name: 3 reactions and 6 genes.

- H+ + Malonyl-CoA => CO2 + Acetyl-CoA in the cytosol. malonyl-CoA carboxy-lyase (acetyl-CoA-forming) (EC 4.1.1.9), encoded by CP102285_1_3289. KEGG R00233; MetaNetX MNXR101412.
- Methylmalonyl-CoA => CO2 + Propionyl-CoA in the cytosol. Methylmalonyl-CoA carboxy-lyase (EC 4.1.1.9), encoded by ((CP102285_1_1876 or CP102285_1_3510 or CP102285_1_641) and (CP102285_1_1879 or CP102285_1_3467)) or CP102285_1_3289. KEGG R05373; MetaNetX MNXR109524.
- H+ + L-methylmalonyl-CoA => CO2 + Propionyl-CoA in the cytosol. methylmalonyl-CoA carboxy-lyase (EC 4.1.1.9), encoded by ((CP102285_1_1876 or CP102285_1_3510 or CP102285_1_641) and (CP102285_1_1879 or CP102285_1_3467)) or CP102285_1_3289.

Subsystem: curacin A biosynthesis